One subsystem of Lactobacillus salivarius strain KLW001 (Tjmoutinho/Lactobacillus), a genome-scale metabolic model of Ligilactobacillus salivarius: 8 reactions and 10 genes.
The model file names no subsystems; reactions are grouped by the subsystem or pathway that their identifiers have in BiGG, VMH, KEGG or MetaCyc, so a group may be only a fragment of its pathway.

1. (S)-2-Methyl-3-oxopropanoyl-CoA:pyruvate carboxyltransferase, EC 2.1.3.1
   Pyruvate + D-methylmalonyl-CoA ⇌ Oxaloacetate + Propionyl-CoA  (cytosol)
   Genes: 1624__SBML_DOTJSBML_DOT__peg_._1354

2. Malonyl-CoA:pyruvate carboxytransferase, EC 2.1.3.1
   Pyruvate + Malonyl-CoA ⇌ Acetyl-CoA + Oxaloacetate  (cytosol)
   Genes: 1624__SBML_DOTJSBML_DOT__peg_._1354

3. propanoyl-CoA:formate C-propanoyltransferase, EC 2.3.1.-, 2.3.1.54
   CoA + 2-Oxobutyrate ⇌ Formate + Propionyl-CoA  (cytosol)
   Genes: 1624__SBML_DOTJSBML_DOT__peg_._1152

4. propanoyl-CoA:phosphate propanoyltransferase, EC 2.3.1.-, 2.3.1.222, 2.3.1.8
   Phosphate + Propionyl-CoA ⇌ CoA + Propionyl phosphate  (cytosol)
   Genes: 1624__SBML_DOTJSBML_DOT__peg_._199

5. ATP:propanoate phosphotransferase, EC 2.7.2.1, 2.7.2.15
   ATP + Propionate ⇌ ADP + Propionyl phosphate  (cytosol)
   Genes: 1624__SBML_DOTJSBML_DOT__peg_._1672 or 1624__SBML_DOTJSBML_DOT__peg_._1686

6. 3-oxopropanoate:NADP+ oxidoreductase (CoA-malonylating), EC 1.2.1.-, 1.2.1.18, 1.2.1.75
   NADP + CoA + 3-Oxopropanoate ⇌ NADPH + H+ + Malonyl-CoA  (cytosol)
   Genes: 1624__SBML_DOTJSBML_DOT__peg_._2049

7. (S)-Methylmalonyl-CoA hydrolase, EC 3.1.2.17
   H2O + D-methylmalonyl-CoA ⇌ CoA + H+ + Methylmalonate  (cytosol)
   Genes: 1624__SBML_DOTJSBML_DOT__peg_._1785

8. 2-Hydroxybutyrate:NAD+ oxidoreductase, EC 1.1.1.27
   NAD + 2-Hydroxybutyrate ⇌ NADH + H+ + 2-Oxobutyrate  (cytosol)
   Genes: 1624__SBML_DOTJSBML_DOT__peg_._1423 or 1624__SBML_DOTJSBML_DOT__peg_._1502 or 1624__SBML_DOTJSBML_DOT__peg_._235

Subsystem: Propanoate metabolism